One subsystem of Gut microbiome atlas model msp_0133, a genome-scale metabolic model of Coprococcus sp. 2789STDY5608819 / [Clostridium] sp. CAG:264 (metagenomic species pangenome msp_0133): 20 reactions.
The model file names no subsystems; reactions are grouped by the subsystem or pathway that their identifiers have in BiGG, VMH, KEGG or MetaCyc, so a group may be only a fragment of its pathway.

1. L-Serine hydro-lyase (adding indoleglycerol-phosphate), EC 4.2.1.20
   L-Serine + indol => H2O + L-Tryptophan  (cytosol)

2. L-Arogenate hydro-lyase (decarboxylating), EC 4.2.1.51, 4.2.1.91
   H+ + Pretyrosine => H2O + CO2 + L-Phenylalanine  (cytosol)

3. L-Aspartate:2-oxoglutarate aminotransferase, EC 2.6.1.57, 2.6.1.78
   Oxaloacetate + Pretyrosine <=> L-Aspartate + Prephenate  (cytosol)

4. Prephenate hydro-lyase (decarboxylating), EC 4.2.1.51, 4.2.1.91
   H+ + Prephenate => H2O + CO2 + Phenylpyruvate  (cytosol)

5. Prephenate:NAD+ oxidoreductase(decarboxylating), EC 1.3.1.12, 1.3.1.43, 1.3.1.52
   NAD + Prephenate => NADH + CO2 + p-hydroxyphenylpyruvate  (cytosol)

6. L-arogenate:2-oxoglutarate aminotransferase, EC 2.6.1.79
   2-Oxoglutarate + Pretyrosine <=> L-Glutamate + Prephenate  (cytosol)

7. Phosphoenolpyruvate:D-erythrose-4-phosphate, EC 2.5.1.54, 4.1.2.15
   H2O + Phosphoenolpyruvate + D-Erythrose4-phosphate => Phosphate + H+ + DAHP  (cytosol)

8. 2-Dehydro-3-deoxy-D-arabino-heptonate 7-phosphate phosphate-lyase, EC 4.2.3.4, 4.6.1.3
   DAHP => Phosphate + H+ + 5-Dehydroquinate  (cytosol)

9. 3-Dehydroquinate hydro-lyase, EC 4.2.1.10
   5-Dehydroquinate => H2O + 3-Dehydroshikimate  (cytosol)

10. Shikimate:NADP+ 5-oxidoreductase, EC 1.1.1.25, 1.1.1.282
   NADP + Shikimate <=> NADPH + H+ + 3-Dehydroshikimate  (cytosol)

11. (1S,2R)-1-C-(indol-3-yl)glycerol 3-phosphate, EC 4.1.2.8, 4.2.1.20
   Glyceraldehyde3-phosphate + indol => Indoleglycerol phosphate  (cytosol)

12. ATP:shikimate 3-phosphotransferase, EC 2.7.1.71
   ATP + Shikimate => ADP + 3-phosphoshikimate  (cytosol)

13. Phosphoenolpyruvate:3-phosphoshikimate, EC 2.5.1.19
   Phosphoenolpyruvate + 3-phosphoshikimate <=> Phosphate + H+ + 5-O--1-Carboxyvinyl-3-phosphoshikimate  (cytosol)

14. 5-O-(1-Carboxyvinyl)-3-phosphoshikimate phosphate-lyase, EC 4.2.3.5
   5-O--1-Carboxyvinyl-3-phosphoshikimate => Phosphate + H+ + Chorismate  (cytosol)

15. Chorismate pyruvate-lyase (amino-accepting), EC 4.1.3.27
   NH3 + Chorismate => H2O + Pyruvate + H+ + Anthranilate  (cytosol)

16. N-(5-Phospho-D-ribosyl)anthranilate:pyrophosphate, EC 2.4.2.18
   Anthranilate + PRPP => PPi + N-5-phosphoribosyl-anthranilate  (cytosol)

17. N-(5-Phospho-beta-D-ribosyl)anthranilate ketol-isomerase, EC 5.3.1.24
   N-5-phosphoribosyl-anthranilate <=> 1-(2-carboxyphenylamino)-1-deoxyribulose 5-phosphate  (cytosol)

18. 1-(2-Carboxyphenylamino)-1-deoxy-D-ribulose-5-phosphate, EC 4.1.1.48
   H+ + 1-(2-carboxyphenylamino)-1-deoxyribulose 5-phosphate => H2O + CO2 + Indoleglycerol phosphate  (cytosol)

19. Chorismate pyruvate-lyase (amino-accepting), EC 4.1.3.27
   L-Glutamine + Chorismate => Pyruvate + L-Glutamate + H+ + Anthranilate  (cytosol)

20. Chorismate pyruvatemutase, EC 5.4.99.5
   Chorismate => Prephenate  (cytosol)

Subsystem: Phenylalanine, tyrosine and tryptophan biosynthesis